Recon4_OVCA (SysBioChalmers/EnzymeConstrained_humanModels): Sulfur metabolism
Organism: Homo sapiens
7 reactions and 7 genes.

- 3-sulfinoalanine + AKG => 3-sulfinylpyruvic acid + glutamate in the cytosol. HMR_3861 (EC 2.6.1.1), encoded by GOT1.
- 3-sulfinylpyruvic acid + H2O => pyruvate + sulfite in the mitochondria. HMR_3866, no gene assigned.
- SAM + THF => 5-methyl-THF + SAH in the cytosol. Histamine N-Methyltransferase (EC 2.1.1.8), encoded by HNMT.
- H2O + PAP => AMP + Pi in the cytosol. HMR_4084 (EC 3.1.3.7), encoded by BPNT2 or BPNT1.
- H2O + PAPS => adenylyl sulfate + Pi in the cytosol. HMR_4187 (EC 3.1.3.7), encoded by BPNT2 or BPNT1.
- dimethylglycine + SAH => SAM + sarcosine in the cytosol. S-Adenosyl-L-Methionine:Sarcosine N-Methyltransferase (EC 1.5.8.4), encoded by SARDH or DMGDH.
- H2O + H2S2O3 => H2S + sulfate in the cytosol. HMR_4840 (EC 1.1.1.50), encoded by AKR1C4.